imIsor_annotated (weilandtd/flux-transfomer): Histidine metabolism
Organism: an organism or community that the file does not name
10 reactions.
The model file names no subsystems; reactions are grouped by the subsystem or pathway that their identifiers have in BiGG, VMH, KEGG or MetaCyc, so a group may be only a fragment of its pathway.

reaction | equation | compartment | EC | gene rule | PMID
PRPPS_c: Phosphoribosylpyrophosphate synthetase | ATP + ribose-5-phosphate => AMP + H+ + PRPP | cytosol | 2.7.6.1 | - | -
ATPPRT_c: ATP phosphoribosyltransferase | ATP + H+ + PRPP => diphosphate + 5-phosphoribosyl-ATP | cytosol | 2.4.2.17 | - | -
PRATPP_c: Phosphoribosyl-ATP pyrophosphatase | H2O + 5-phosphoribosyl-ATP => 2 H+ + diphosphate + 1-(5-phosphoribosyl)-5'-AMP | cytosol | 3.6.1.31 | - | -
PRAMPC_c: Phosphoribosyl-AMP cyclohydrolase | H2O + 1-(5-phosphoribosyl)-5'-AMP => 1-(5-phospho-D-ribosyl)-5-[(5-phospho-D-ribosylamino)methylideneamino]imidazole-4-carboxamide | cytosol | 3.5.4.19 | - | -
PRMICI_c: 1-(5-phosphoribosyl)-5-[(5-phosphoribosylamino)methylideneamino)imidazole-4-carboxamide isomerase | 1-(5-phospho-D-ribosyl)-5-[(5-phospho-D-ribosylamino)methylideneamino]imidazole-4-carboxamide => 5-[(5-phospho-1-deoxy-D-ribulos-1-ylamino)methylideneamino]-1-(5-phospho-D-ribosyl)imidazole-4-carboxamide | cytosol | 5.3.1.16 | - | -
IG3PS_c: Imidazole-glycerol-3-phosphate synthase | L-glutamine + 5-[(5-phospho-1-deoxy-D-ribulos-1-ylamino)methylideneamino]-1-(5-phospho-D-ribosyl)imidazole-4-carboxamide => AICAR + D-erythro-1-(imidazol-4-yl)glycerol 3-phosphate + L-glutamate + H+ | cytosol | 2.4.2.-, 4.1.3.-, 4.3.2. | - | -
IGPDH_c: Imidazoleglycerol-phosphate dehydratase | D-erythro-1-(imidazol-4-yl)glycerol 3-phosphate => H2O + 3-(imidazol-4-yl)-2-oxopropyl dihydrogen phosphate | cytosol | 4.2.1.19 | - | -
HSTPT_c: Histidinol-phosphate transaminase | L-glutamate + 3-(imidazol-4-yl)-2-oxopropyl dihydrogen phosphate => 2-oxoglutarate + L-histidinol phosphate | cytosol | 2.6.1.9 | - | -
HISTP_c: Histidinol-phosphatase | H2O + L-histidinol phosphate => L-histidinol + phosphate | cytosol | 3.1.3.15 | - | -
HISTD_c: Histidinol dehydrogenase | H2O + L-histidinol + 2 NAD => 3 H+ + L-histidine + 2 NADH | cytosol | 1.1.1.23 | - | -